Transport in Escherichia coli str. K-12 substr. MG1655
Subsystem of iML1515_NMN_ED_anaerobic (SystemsBioinformatics/CatProductsAnalysis), a genome-scale metabolic model of Escherichia coli str. K-12 substr. MG1655. It holds 14 reactions and 2 genes.
The model file names no subsystems; reactions are grouped by the subsystem or pathway that their identifiers have in BiGG, VMH, KEGG or MetaCyc, so a group may be only a fragment of its pathway.

reaction | equation | compartment | EC | gene rule | PMID
DSBAO1: DsbA protein reoxidation reaction (aerobic) | Periplasmic protein disulfide isomerase I (reduced) [periplasm] + Ubiquinone-8 [cytosol] → Periplasmic protein disulfide isomerase I (oxidized) [periplasm] + Ubiquinol-8 [cytosol] | several | - | dsbB and dsbA | -
DSBAO2: DsbA protein reoxidation reaction (anaerobic) | Periplasmic protein disulfide isomerase I (reduced) [periplasm] + Menaquinone 8 [cytosol] → Periplasmic protein disulfide isomerase I (oxidized) [periplasm] + Menaquinol 8 [cytosol] | several | - | dsbB and dsbA | -
LIPIDS: Lipid synthesis pseudoreaction | 0.063814 Phosphatidylethanolamine (dihexadecanoyl, n-C16:0) [periplasm] + 0.075214 Phosphatidylethanolamine (dihexadec-9enoyl, n-C16:1) [periplasm] + 0.3 ATP [cytosol] + 0.3 H2O [cytosol] → Lipid macromolecule [cytosol] + 0.3 ADP [cytosol] + 0.3 Phosphate [cytosol] + 0.3 H+ [cytosol] | several | - | - | -
LIPIDT: Transport of lipid pseudoreaction | Lipid macromolecule [cytosol] → Lipid macromolecule extracellular [extracellular space] | several | - | - | - Closed in the default model.
LPSS: Lipopolysaccharide macromolecule pseudoreaction | 0.019456 KDO(2)-lipid IV(A) [extracellular space] → Lipopolysaccharide macromolecule [cytosol] | several | - | - | -
LPST: Transport of lps pseudoreaction | Lipopolysaccharide macromolecule [cytosol] → Lipopolysaccharide macromolecule extracellular [extracellular space] | several | - | - | - Closed in the default model.
MUREINS: Murein synthesis pseudoreaction | 0.013894 Two disacharide linked murein units, pentapeptide crosslinked tetrapeptide (A2pm->D-ala) (middle of chain) [periplasm] + 0.2 ATP [cytosol] + 0.2 H2O [cytosol] → Murein macromolecule [cytosol] + 0.2 ADP [cytosol] + 0.2 Phosphate [cytosol] + 0.2 H+ [cytosol] | several | - | - | -
MUREINT: Transport of murein pseudoreaction | Murein macromolecule [cytosol] → Murein macromolecule extracellular [extracellular space] | several | - | - | - Closed in the default model.
PROTEINT: Transport of protein pseudoreaction | Protein macromolecule [cytosol] → Protein macromolecule extracellular [extracellular space] | several | - | - | - Closed in the default model.
DNAT: Transport of DNA pseudoreaction | DNA macromolecule [cytosol] → DNA macromolecule extracellular [extracellular space] | several | - | - | - Closed in the default model.
RNAT: Transport of RNA pseudoreaction | RNA macromolecule [cytosol] → RNA macromolecule extracellular [extracellular space] | several | - | - | - Closed in the default model.
COFACTORT: Transport of lumped cofactor pseudoreaction | lumped cofactor metabolite [cytosol] → Lumped cofactor extracellular [extracellular space] | several | - | - | - Closed in the default model.
IONT: Transport of lumped ions pseudoreaction | lumped ion for biomass [cytosol] → Lumped ions extracellular [extracellular space] | several | - | - | - Closed in the default model.
BIOMASST: Biomass transport pseudoreaction | Lumped biomass [cytosol] → Lumped biomass extracellular [extracellular space] | several | - | - | -

Genes: dsbB, dsbA